Fructose and mannose metabolism - Corynebacterium ulcerans 05146
KEGG pathway cuz00051
Organism: Corynebacterium ulcerans 05146 (Prokaryotes > Bacteria > Actinomycetota > Corynebacterium)
Derived from the reference map by orthology, which does not show that the pathway is active here.
Only part of this genome's gene assignments is listed here.
Class: Metabolism > Carbohydrate metabolism

GDP-Man biosynthesis, Fru-6P => GDP-Man (module M01000, complete in this genome):
(1) D-Fructose 6-phosphate <=> D-Mannose 6-phosphate. D-Mannose 6-phosphate <=> D-Fructose 6-phosphate (R00772, EC 5.3.1.8). Catalysed by mannose-6-phosphate isomerase: manA (Cul05146_0604).
(2) D-Mannose 6-phosphate <=> D-Mannose 1-phosphate (R01818, EC 5.4.2.8). Catalysed by phosphomannomutase: pmmC (Cul05146_0235), manB1 (Cul05146_0558), manB2 (Cul05146_0602).
(3) D-Mannose 1-phosphate => GDP-mannose. GTP + D-Mannose 1-phosphate <=> Diphosphate + GDP-mannose (R00885, EC 2.7.7.13). Catalysed by mannose-1-phosphate guanylyltransferase: manC (Cul05146_0598).

Further reactions:
  D-Fructose 6-phosphate => D-Fructose 1,6-bisphosphate. ATP + D-Fructose 6-phosphate <=> ADP + D-Fructose 1,6-bisphosphate (R00756, EC 2.7.1.11). Catalysed by ATP-dependent phosphofructokinase / diphosphate-dependent phosphofructokinase: pfkA (Cul05146_0996).
  D-Fructose 1,6-bisphosphate => D-Fructose 6-phosphate. D-Fructose 1,6-bisphosphate + H2O <=> D-Fructose 6-phosphate + Orthophosphate (R00762, EC 3.1.3.11). Catalysed by fructose-1,6-bisphosphatase II: glpX (Cul05146_0844).
  D-Fructose 6-phosphate <=> D-Fructose 1,6-bisphosphate. Diphosphate + D-Fructose 6-phosphate <=> Orthophosphate + D-Fructose 1,6-bisphosphate (R00764, EC 2.7.1.90). Catalysed by ATP-dependent phosphofructokinase / diphosphate-dependent phosphofructokinase: pfkA.
  D-Fructose 1,6-bisphosphate <=> D-Glyceraldehyde 3-phosphate. D-Fructose 1,6-bisphosphate <=> Glycerone phosphate + D-Glyceraldehyde 3-phosphate (R01068, EC 4.1.2.13). Catalysed by fructose-bisphosphate aldolase, class II: fbaA (Cul05146_2056).
  D-Glyceraldehyde 3-phosphate <=> Glycerone phosphate (R01015, EC 5.3.1.1). Catalysed by triosephosphate isomerase (TIM): tpiA (Cul05146_1244).
  D-Fructose 1-phosphate <=> Glycerone phosphate + D-Glyceraldehyde (R02568, EC 4.1.2.13). Catalysed by fructose-bisphosphate aldolase, class II: fbaA.
  D-Fructose 1-phosphate => D-Fructose 1,6-bisphosphate. ATP + D-Fructose 1-phosphate <=> ADP + D-Fructose 1,6-bisphosphate (R13203, EC 2.7.1.56). Catalysed by 1-phosphofructokinase: fruK (Cul05146_1376).
  D-Fructose => D-Fructose 1-phosphate. Protein N(pi)-phospho-L-histidine + D-Fructose <=> Protein histidine + D-Fructose 1-phosphate (R03232, EC 2.7.1.202). Catalysed by fructose PTS system EIIBC or EIIC component: ptsF (Cul05146_1377).
  D-Mannose => D-Mannose 6-phosphate. Protein N(pi)-phospho-L-histidine + D-Mannose <=> Protein histidine + D-Mannose 6-phosphate (R02630, EC 2.7.1.191). Catalysed by mannose PTS system EIIBCA component: manP (Cul05146_1479).
  D-Allose 6-phosphate <=> D-Allulose 6-phosphate (R09030, EC 5.3.1.6). Catalysed by ribose 5-phosphate isomerase B: ripB (Cul05146_1767).

Modules complete in this genome:
  GDP-Man biosynthesis, Fru-6P => GDP-Man (M01000)
